adenosine ribonucleotides de novo biosynthesis in an organism or community that the file does not name
Subsystem of Core_model_1_0_0_alpha (Subasree514/Flux_Simulations), a genome-scale metabolic model of an organism or community that the file does not name. It holds 5 reactions.

1. ADENYLOSUCCINATE-SYNTHASE-RXN:adenylosuccinate synthetase (ADENYLOSUCCINATE_SYNTHASE_RXN_p), EC 6.3.4.4
   GTP + L-ASPARTATE + IMP => GDP + 2 H+ + Pi + Adenylosuccinate  (plastid)

2. AMPSYN-RXN:Adenylosuccinate lyase (AMPSYN_RXN_p), EC 4.3.2.2
   Adenylosuccinate => Fumarate + AMP  (plastid)

3. ADENYL-KIN-RXN:Adenylate kinase (ADENYL_KIN_RXN_c), EC 2.7.4.3
   ATP + AMP <=> 2 ADP  (cytoplasm)

4. ADENYL-KIN-RXN:Adenylate kinase (ADENYL_KIN_RXN_m), EC 2.7.4.3
   AMP + ATP <=> 2 ADP  (mitochondrion)

5. ADENYL-KIN-RXN:Adenylate kinase (ADENYL_KIN_RXN_p), EC 2.7.4.3
   ATP + AMP <=> 2 ADP  (plastid)